One subsystem of Klebsiella_variicola_Metacyc (JunGeng/Microbiota-D3), a genome-scale metabolic model of Klebsiella variicola: 4 reactions and 3 genes.

1. phosphopantothenoylcysteine synthetase, EC 6.3.2.5
   (R)-4'-phosphopantothenate + CTP + L-cysteine => CMP + diphosphate + H+ + (R)-4'-phosphopantothenoyl-L-cysteine  (system)
   Genes: WP_032740382.1

2. phosphopantothenoylcysteine decarboxylase;4'-phosphopantothenoylcysteine decarboxylase, EC 4.1.1.36
   H+ + (R)-4'-phosphopantothenoyl-L-cysteine => CO2 + 4'-phosphopantetheine  (system)
   Genes: WP_032740382.1

3. 4'-phosphopantetheine adenylyltransferase;pantetheine-phosphate adenylyltransferase;4'-phosphopantotheine adenylyltransferase, EC 2.7.7.3
   ATP + 4'-phosphopantetheine + H+ => 3'-dephospho-CoA + diphosphate  (system)
   Genes: WP_032733942.1

4. dephospho-CoA kinase, EC 2.7.1.24
   ATP + 3'-dephospho-CoA => ADP + CoA + H+  (system)
   Genes: WP_016160296.1

Subsystem: coenzyme A biosynthesis I (prokaryotic)